# Metabolic pathways - Vibrio furnissii (part 3 of 9)
KEGG pathway vfu01100
Organism: Vibrio furnissii (Prokaryotes > Bacteria > other Gammaproteobacteria > Vibrio)
The steps and any description are KEGG's general ones. This genome's genes are matched to them by orthology.

Gluconeogenesis, oxaloacetate => fructose-6P (module M00003, complete in this genome)
Step 1: Oxaloacetate <=> Phosphoenolpyruvate. ATP + Oxaloacetate <=> ADP + Phosphoenolpyruvate + CO2 (R00341, EC 4.1.1.49). Catalysed by phosphoenolpyruvate carboxykinase (ATP): vfu_A00506.
Step 2: Phosphoenolpyruvate <=> 2-Phospho-D-glycerate. 2-Phospho-D-glycerate <=> Phosphoenolpyruvate + H2O (R00658, EC 4.2.1.11). Catalysed by enolase 1/2/3: vfu_A00846.
Step 3: 2-Phospho-D-glycerate <=> 3-Phospho-D-glycerate (R01518, EC 5.4.2.12). Catalysed by 2,3-bisphosphoglycerate-independent phosphoglycerate mutase: vfu_A00030.
Step 4: 3-Phospho-D-glycerate <=> 3-Phospho-D-glyceroyl phosphate. ATP + 3-Phospho-D-glycerate <=> ADP + 3-Phospho-D-glyceroyl phosphate (R01512, EC 2.7.2.3). Catalysed by phosphoglycerate kinase: vfu_A03036.
Step 5: 3-Phospho-D-glyceroyl phosphate <=> D-Glyceraldehyde 3-phosphate. D-Glyceraldehyde 3-phosphate + Orthophosphate + NAD+ <=> 3-Phospho-D-glyceroyl phosphate + NADH + H+ (R01061, EC 1.2.1.12). Catalysed by glyceraldehyde 3-phosphate dehydrogenase (phosphorylating): vfu_A02488, vfu_B01301.
Step 6: D-Glyceraldehyde 3-phosphate <=> Glycerone phosphate (R01015, EC 5.3.1.1). Catalysed by triosephosphate isomerase (TIM): vfu_A00596.
Step 7: Glycerone phosphate + D-Glyceraldehyde 3-phosphate <=> D-Fructose 1,6-bisphosphate. D-Fructose 1,6-bisphosphate <=> Glycerone phosphate + D-Glyceraldehyde 3-phosphate (R01068, EC 4.1.2.13). Catalysed by fructose-bisphosphate aldolase, class II: vfu_A03035.
Step 8: D-Fructose 1,6-bisphosphate <=> D-Fructose 6-phosphate. D-Fructose 1,6-bisphosphate + H2O <=> D-Fructose 6-phosphate + Orthophosphate (R00762, EC 3.1.3.11). Catalysed by fructose-1,6-bisphosphatase II: vfu_A00577; fructose-1,6-bisphosphatase I: vfu_A00720.

Trans-cinnamate degradation, trans-cinnamate => acetyl-CoA (module M00545, complete in this genome)
Step 1: trans-Cinnamate <=> cis-3-(3-Carboxyethenyl)-3,5-cyclohexadiene-1,2-diol. trans-Cinnamate + Oxygen + NADH + H+ <=> cis-3-(3-Carboxyethenyl)-3,5-cyclohexadiene-1,2-diol + NAD+ (R06783, EC 1.14.12.19). Catalysed by 3-phenylpropionate/trans-cinnamate dioxygenase ferredoxin reductase component: vfu_A01969; 3-phenylpropionate/trans-cinnamate dioxygenase subunit alpha: vfu_A01965; 3-phenylpropionate/trans-cinnamate dioxygenase subunit beta: vfu_A01966; 3-phenylpropionate/trans-cinnamate dioxygenase ferredoxin component: vfu_A01967.
Step 2: cis-3-(3-Carboxyethenyl)-3,5-cyclohexadiene-1,2-diol <=> trans-2,3-Dihydroxycinnamate. cis-3-(3-Carboxyethenyl)-3,5-cyclohexadiene-1,2-diol + NAD+ <=> trans-2,3-Dihydroxycinnamate + NADH + H+ (R06785, EC 1.3.1.87). Catalysed by 2,3-dihydroxy-2,3-dihydrophenylpropionate dehydrogenase: vfu_A01968.
Step 3: From the substrate of step 1: trans-Cinnamate <=> trans-3-Hydroxycinnamate. Reaction R06781. No gene is listed for this step.
Step 4: trans-3-Hydroxycinnamate <=> trans-2,3-Dihydroxycinnamate. trans-3-Hydroxycinnamate + Oxygen + NADH + H+ <=> trans-2,3-Dihydroxycinnamate + H2O + NAD+ (R06787, EC 1.14.13.127). Catalysed by 3-(3-hydroxy-phenyl)propionate hydroxylase: vfu_A01977.
Step 5: trans-2,3-Dihydroxycinnamate <=> 2-Hydroxy-6-ketononatrienedioate. trans-2,3-Dihydroxycinnamate + Oxygen <=> 2-Hydroxy-6-ketononatrienedioate (R06788, EC 1.13.11.16). Catalysed by 2,3-dihydroxyphenylpropionate 1,2-dioxygenase: vfu_A01976.
Step 6: 2-Hydroxy-6-ketononatrienedioate <=> 2-Hydroxy-2,4-pentadienoate. 2-Hydroxy-6-ketononatrienedioate + H2O <=> 2-Hydroxy-2,4-pentadienoate + Fumarate (R06789, EC 3.7.1.14). Catalysed by 2-hydroxy-6-oxonona-2,4-dienedioate hydrolase: vfu_A01975.
Step 7: 2-Hydroxy-2,4-pentadienoate <=> 4-Hydroxy-2-oxopentanoate. 2-Hydroxy-2,4-pentadienoate + H2O <=> 4-Hydroxy-2-oxopentanoate (R02601, EC 4.2.1.80). Catalysed by 2-keto-4-pentenoate hydratase: vfu_A01973.
Step 8: 4-Hydroxy-2-oxopentanoate <=> Acetaldehyde. Acetaldehyde + Pyruvate <=> 4-Hydroxy-2-oxopentanoate (R00750, EC 4.1.3.39). Catalysed by 4-hydroxy 2-oxovalerate aldolase: vfu_A01971.
Step 9: Acetaldehyde <=> Acetyl-CoA. Acetaldehyde + CoA + NAD+ <=> Acetyl-CoA + NADH + H+ (R00228, EC 1.2.1.10). Catalysed by acetaldehyde dehydrogenase (acetylating): vfu_A00330; acetaldehyde dehydrogenase / alcohol dehydrogenase: vfu_A01296; acetaldehyde dehydrogenase: vfu_A01972.

Ubiquinone biosynthesis, O2-independent, prokaryotes, chorismate (+ polyprenyl-PP) => ubiquinol (module M00989, complete in this genome)
Step 1: Chorismate <=> 4-Hydroxybenzoate. Reaction R01302 (vfu_A00474), as in step 1 of module M00117.
Step 2: 4-Hydroxybenzoate + all-trans-Polyprenyl diphosphate <=> 4-Hydroxy-3-polyprenylbenzoate. Reaction R05000 (vfu_A00475), as in step 2 of module M00117.
Step 3: 4-Hydroxy-3-polyprenylbenzoate <=> 2-Polyprenylphenol. Reaction R04985 (vfu_A00056, vfu_A00722), as in step 3 of module M00117.
Step 4: 2-Polyprenylphenol <=> 2-Polyprenyl-6-hydroxyphenol. 2-Polyprenylphenol + Prephenate + Acceptor <=> 2-Polyprenyl-6-hydroxyphenol + Phenylpyruvate + CO2 + Reduced acceptor (R13439, EC 1.97.1.15). Catalysed by 2-(all-trans-polyprenyl)phenol 6-hydroxylase (prephenate) UbiU: vfu_A00949; 2-(all-trans-polyprenyl)phenol 6-hydroxylase (prephenate) UbiV: vfu_A00948.
Step 5: 2-Polyprenyl-6-hydroxyphenol <=> 2-Polyprenyl-6-methoxyphenol. Reaction R08769 (vfu_A01741), as in step 5 of module M00117.
Step 6: 2-Polyprenyl-6-methoxyphenol <=> 2-Methoxy-6-all-trans-polyprenyl-1,4-benzoquinol. 2-Polyprenyl-6-methoxyphenol + Prephenate + Acceptor <=> 2-Methoxy-6-all-trans-polyprenyl-1,4-benzoquinol + Phenylpyruvate + CO2 + Reduced acceptor (R13440, EC 1.97.1.15). Catalysed by 2-(all-trans-polyprenyl)phenol 6-hydroxylase (prephenate) UbiU: vfu_A00949; 2-(all-trans-polyprenyl)phenol 6-hydroxylase (prephenate) UbiV: vfu_A00948.
Step 7: 2-Methoxy-6-all-trans-polyprenyl-1,4-benzoquinol <=> 5-Methoxy-2-methyl-3-(all-trans-polyprenyl)benzene-1,4-diol. Reaction R09737 (vfu_A00410), as in step 7 of module M00117.
Step 8: 5-Methoxy-2-methyl-3-(all-trans-polyprenyl)benzene-1,4-diol <=> 3-Demethylubiquinol. 5-Methoxy-2-methyl-3-(all-trans-polyprenyl)benzene-1,4-diol + Prephenate + Acceptor <=> 3-Demethylubiquinol + Phenylpyruvate + CO2 + Reduced acceptor (R13441, EC 1.97.1.15). Catalysed by 2-(all-trans-polyprenyl)phenol 6-hydroxylase (prephenate) UbiU: vfu_A00949; 2-(all-trans-polyprenyl)phenol 6-hydroxylase (prephenate) UbiV: vfu_A00948.
Step 9: 3-Demethylubiquinol <=> Ubiquinol. Reaction R12657 (vfu_A01741), as in step 9 of module M00117.

PreQ1 biosynthesis, GTP => 7-Aminomethyl-7-deazaguanine (module M00988, complete in this genome)
Step 1: GTP <=> Formamidopyrimidine nucleoside triphosphate. GTP + H2O <=> Formamidopyrimidine nucleoside triphosphate (R00428, EC 3.5.4.16). Catalysed by GTP cyclohydrolase IA: vfu_B00101.
Step 2: Formamidopyrimidine nucleoside triphosphate <=> 2,5-Diaminopyrimidine nucleoside triphosphate. Formamidopyrimidine nucleoside triphosphate + H2O <=> 2,5-Diaminopyrimidine nucleoside triphosphate + Formate (R05046, EC 3.5.4.16). Catalysed by GTP cyclohydrolase IA: vfu_B00101.
Step 3: 2,5-Diaminopyrimidine nucleoside triphosphate <=> 2,5-Diamino-6-(5'-triphosphoryl-3',4'-trihydroxy-2'-oxopentyl)-amino-4-oxopyrimidine (R05048, EC 3.5.4.16). Catalysed by GTP cyclohydrolase IA: vfu_B00101.
Step 4: 2,5-Diamino-6-(5'-triphosphoryl-3',4'-trihydroxy-2'-oxopentyl)-amino-4-oxopyrimidine <=> 7,8-Dihydroneopterin 3'-triphosphate. 7,8-Dihydroneopterin 3'-triphosphate + H2O <=> 2,5-Diamino-6-(5'-triphosphoryl-3',4'-trihydroxy-2'-oxopentyl)-amino-4-oxopyrimidine (R04639, EC 3.5.4.16). Catalysed by GTP cyclohydrolase IA: vfu_B00101.
Step 5: 7,8-Dihydroneopterin 3'-triphosphate <=> 6-Carboxy-5,6,7,8-tetrahydropterin. 7,8-Dihydroneopterin 3'-triphosphate + H2O <=> 6-Carboxy-5,6,7,8-tetrahydropterin + Acetaldehyde + Triphosphate (R09959, EC 4.1.2.50). Catalysed by 6-pyruvoyltetrahydropterin/6-carboxytetrahydropterin synthase: vfu_A01771.
Step 6: 6-Carboxy-5,6,7,8-tetrahydropterin <=> 7-Carboxy-7-carbaguanine. 6-Carboxy-5,6,7,8-tetrahydropterin <=> 7-Carboxy-7-carbaguanine + Ammonia (R10002, EC 4.3.99.3). Catalysed by 7-carboxy-7-deazaguanine synthase: vfu_A02003.
Step 7: 7-Carboxy-7-carbaguanine <=> 7-Cyano-7-carbaguanine. 2 ATP + Ammonia + 7-Carboxy-7-carbaguanine <=> 2 AMP + 2 Diphosphate + 7-Cyano-7-carbaguanine (R09978, EC 6.3.4.20). Catalysed by 7-cyano-7-deazaguanine synthase: vfu_A02002.
Step 8: 7-Cyano-7-carbaguanine <=> 7-Aminomethyl-7-carbaguanine. 7-Aminomethyl-7-carbaguanine + 2 NADP+ <=> 7-Cyano-7-carbaguanine + 2 NADPH + 2 H+ (R07605, EC 1.7.1.13). Catalysed by 7-cyano-7-deazaguanine reductase: vfu_A02680.

Methylcitrate cycle (module M00982, complete in this genome)
Step 1: Oxaloacetate + Propanoyl-CoA <=> 2-Methylcitrate. 2-Methylcitrate + CoA <=> Propanoyl-CoA + Oxaloacetate + H2O (R00931, EC 2.3.3.5). Catalysed by 2-methylcitrate synthase: vfu_A01815.
Step 2: 2-Methylcitrate <=> 2-Methyl-trans-aconitate. 2-Methylcitrate <=> 2-Methyl-trans-aconitate + H2O (R11263, EC 4.2.1.117). Catalysed by 2-methylcitrate dehydratase (2-methyl-trans-aconitate forming): vfu_A01816.
Step 3: 2-Methyl-trans-aconitate <=> (Z)-But-2-ene-1,2,3-tricarboxylate (R11264, EC 5.3.3.-). Catalysed by 2-methylaconitate isomerase: vfu_A01817.
Step 4: (Z)-But-2-ene-1,2,3-tricarboxylate <=> (2S,3R)-3-Hydroxybutane-1,2,3-tricarboxylate. (2S,3R)-3-Hydroxybutane-1,2,3-tricarboxylate <=> (Z)-But-2-ene-1,2,3-tricarboxylate + H2O (R04425, EC 4.2.1.99). Catalysed by aconitate hydratase 2 / 2-methylisocitrate dehydratase: vfu_A00899.
Step 5: (2S,3R)-3-Hydroxybutane-1,2,3-tricarboxylate <=> Succinate. (2S,3R)-3-Hydroxybutane-1,2,3-tricarboxylate <=> Pyruvate + Succinate (R00409, EC 4.1.3.30). Catalysed by isocitrate/methylisocitrate lyase: vfu_A02799; methylisocitrate lyase: vfu_A01814.
Step 6: Succinate <=> Fumarate. Reaction R02164 (vfu_A01232, vfu_A01233, vfu_A01230, vfu_A01231, vfu_A00611, vfu_A00610, vfu_A00609, vfu_A00608), as in step 8 of module M00009.
Step 7: Fumarate <=> (S)-Malate. Reaction R01082 (vfu_A01783, vfu_A01671), as in step 9 of module M00009.
Step 8: (S)-Malate <=> Oxaloacetate. Reaction R00342 (vfu_A03084), as in step 10 of module M00009.

Shikimate pathway, phosphoenolpyruvate + erythrose-4P => chorismate (module M00022, complete in this genome)
Step 1: Phosphoenolpyruvate + D-Erythrose 4-phosphate <=> 2-Dehydro-3-deoxy-D-arabino-heptonate 7-phosphate. Phosphoenolpyruvate + D-Erythrose 4-phosphate + H2O <=> 2-Dehydro-3-deoxy-D-arabino-heptonate 7-phosphate + Orthophosphate (R01826, EC 2.5.1.54). Catalysed by 3-deoxy-7-phosphoheptulonate synthase: vfu_A00993, vfu_A01471, vfu_A01947, vfu_B01111.
Step 2: 2-Dehydro-3-deoxy-D-arabino-heptonate 7-phosphate <=> 3-Dehydroquinate. 2-Dehydro-3-deoxy-D-arabino-heptonate 7-phosphate <=> 3-Dehydroquinate + Orthophosphate (R03083, EC 4.2.3.4). Catalysed by 3-dehydroquinate synthase: vfu_A00635.
Step 3: 3-Dehydroquinate <=> 3-Dehydroshikimate. 3-Dehydroquinate <=> 3-Dehydroshikimate + H2O (R03084, EC 4.2.1.10). Catalysed by 3-dehydroquinate dehydratase II: vfu_A00067.
Step 4: 3-Dehydroshikimate <=> Shikimate. Shikimate + NADP+ <=> 3-Dehydroshikimate + NADPH + H+ (R02413, EC 1.1.1.25). Catalysed by shikimate dehydrogenase: vfu_A00263.
Step 5: Shikimate <=> Shikimate 3-phosphate. ATP + Shikimate <=> ADP + Shikimate 3-phosphate (R02412, EC 2.7.1.71). Catalysed by shikimate kinase: vfu_A00634.
Step 6: Shikimate 3-phosphate <=> 5-O-(1-Carboxyvinyl)-3-phosphoshikimate. Phosphoenolpyruvate + Shikimate 3-phosphate <=> Orthophosphate + 5-O-(1-Carboxyvinyl)-3-phosphoshikimate (R03460, EC 2.5.1.19). Catalysed by 3-phosphoshikimate 1-carboxyvinyltransferase: vfu_A01611.
Step 7: 5-O-(1-Carboxyvinyl)-3-phosphoshikimate <=> Chorismate. 5-O-(1-Carboxyvinyl)-3-phosphoshikimate <=> Chorismate + Orthophosphate (R01714, EC 4.2.3.5). Catalysed by chorismate synthase: vfu_A01206.

Pyridoxal phosphate biosynthesis, erythrose-4P => pyridoxal-P (module M00124, complete in this genome)
Step 1: D-Erythrose 4-phosphate <=> 4-Phospho-D-erythronate. D-Erythrose 4-phosphate + NAD+ + H2O <=> 4-Phospho-D-erythronate + NADH + H+ (R01825, EC 1.2.1.72). Catalysed by D-erythrose 4-phosphate dehydrogenase: vfu_A03037.
Step 2: 4-Phospho-D-erythronate <=> 2-Oxo-3-hydroxy-4-phosphobutanoate. 4-Phospho-D-erythronate + NAD+ <=> 2-Oxo-3-hydroxy-4-phosphobutanoate + NADH + H+ (R04210, EC 1.1.1.290). Catalysed by erythronate-4-phosphate dehydrogenase: vfu_A01215.
Step 3: 2-Oxo-3-hydroxy-4-phosphobutanoate <=> O-Phospho-4-hydroxy-L-threonine. O-Phospho-4-hydroxy-L-threonine + 2-Oxoglutarate <=> 2-Oxo-3-hydroxy-4-phosphobutanoate + L-Glutamate (R05085, EC 2.6.1.52). Catalysed by phosphoserine aminotransferase: vfu_A02295.
Step 4: O-Phospho-4-hydroxy-L-threonine <=> 2-Amino-3-oxo-4-phosphonooxybutyrate. O-Phospho-4-hydroxy-L-threonine + NAD+ <=> 2-Amino-3-oxo-4-phosphonooxybutyrate + NADH + H+ (R05681, EC 1.1.1.262). Catalysed by 4-hydroxythreonine-4-phosphate dehydrogenase: vfu_A03071.
Step 5: 2-Amino-3-oxo-4-phosphonooxybutyrate <=> 3-Amino-2-oxopropyl phosphate. 2-Amino-3-oxo-4-phosphonooxybutyrate <=> 3-Amino-2-oxopropyl phosphate + CO2 (R07406, EC 1.1.1.262). Catalysed by 4-hydroxythreonine-4-phosphate dehydrogenase: vfu_A03071.
Step 6: 3-Amino-2-oxopropyl phosphate <=> Pyridoxine phosphate. 3-Amino-2-oxopropyl phosphate + 1-Deoxy-D-xylulose 5-phosphate <=> Pyridoxine phosphate + Orthophosphate + 2 H2O (R05838, EC 2.6.99.2). Catalysed by pyridoxine 5-phosphate synthase: vfu_A00839.
Step 7: Pyridoxine phosphate <=> Pyridoxal phosphate. Pyridoxine phosphate + Oxygen <=> Hydrogen peroxide + Pyridoxal phosphate (R00278, EC 1.4.3.5). Catalysed by pyridoxamine 5'-phosphate oxidase: vfu_B00972.

UDP-MurNAc biosynthesis, Fru-6P => UDP-MurNAc (module M00995, complete in this genome)
Step 1: D-Fructose 6-phosphate <=> D-Glucosamine 6-phosphate. L-Glutamine + D-Fructose 6-phosphate <=> L-Glutamate + D-Glucosamine 6-phosphate (R00768, EC 2.6.1.16). Catalysed by glutamine---fructose-6-phosphate transaminase (isomerizing): vfu_A03023.
Step 2: D-Glucosamine 6-phosphate <=> alpha-D-Glucosamine 1-phosphate. alpha-D-Glucosamine 1-phosphate <=> D-Glucosamine 6-phosphate (R02060, EC 5.4.2.10). Catalysed by phosphoglucosamine mutase: vfu_A00936.
Step 3: alpha-D-Glucosamine 1-phosphate <=> N-Acetyl-alpha-D-glucosamine 1-phosphate. Acetyl-CoA + alpha-D-Glucosamine 1-phosphate <=> CoA + N-Acetyl-alpha-D-glucosamine 1-phosphate (R05332, EC 2.3.1.157). Catalysed by bifunctional UDP-N-acetylglucosamine pyrophosphorylase / glucosamine-1-phosphate N-acetyltransferase: vfu_A00352.
Step 4: N-Acetyl-alpha-D-glucosamine 1-phosphate <=> UDP-N-acetyl-alpha-D-glucosamine. UTP + N-Acetyl-alpha-D-glucosamine 1-phosphate <=> Diphosphate + UDP-N-acetyl-alpha-D-glucosamine (R00416, EC 2.7.7.23). Catalysed by bifunctional UDP-N-acetylglucosamine pyrophosphorylase / glucosamine-1-phosphate N-acetyltransferase: vfu_A00352.
Step 5: UDP-N-acetyl-alpha-D-glucosamine <=> UDP-N-acetyl-3-(1-carboxyvinyl)-D-glucosamine. Phosphoenolpyruvate + UDP-N-acetyl-alpha-D-glucosamine <=> UDP-N-acetyl-3-(1-carboxyvinyl)-D-glucosamine + Orthophosphate (R00660, EC 2.5.1.7). Catalysed by UDP-N-acetylglucosamine 1-carboxyvinyltransferase: vfu_A00746.
Step 6: UDP-N-acetyl-3-(1-carboxyvinyl)-D-glucosamine <=> UDP-N-acetylmuramate. UDP-N-acetylmuramate + NAD+ <=> UDP-N-acetyl-3-(1-carboxyvinyl)-D-glucosamine + NADH + H+ (R03191, EC 1.3.1.98). Catalysed by UDP-N-acetylmuramate dehydrogenase: vfu_A00048. Alternatively: UDP-N-acetylmuramate + NADP+ <=> UDP-N-acetyl-3-(1-carboxyvinyl)-D-glucosamine + NADPH + H+ (R03192, EC 1.3.1.98). Catalysed by UDP-N-acetylmuramate dehydrogenase: vfu_A00048.

Tryptophan biosynthesis, chorismate => tryptophan (module M00023, complete in this genome)
Step 1: Chorismate <=> Anthranilate. Chorismate + Ammonia <=> Anthranilate + Pyruvate + H2O (R00985, EC 4.1.3.27). Catalysed by anthranilate synthase component I: vfu_A02218; anthranilate synthase component II: vfu_A02219. Alternatively: Chorismate + L-Glutamine <=> Anthranilate + Pyruvate + L-Glutamate (R00986, EC 4.1.3.27). Catalysed by anthranilate synthase component I: vfu_A02218; anthranilate synthase component II: vfu_A02219.
Step 2: Anthranilate <=> N-(5-Phospho-D-ribosyl)anthranilate. N-(5-Phospho-D-ribosyl)anthranilate + Diphosphate <=> Anthranilate + 5-Phospho-alpha-D-ribose 1-diphosphate (R01073, EC 2.4.2.18). Catalysed by anthranilate phosphoribosyltransferase: vfu_A02220.
Step 3: N-(5-Phospho-D-ribosyl)anthranilate <=> 1-(2-Carboxyphenylamino)-1-deoxy-D-ribulose 5-phosphate (R03509, EC 5.3.1.24). Catalysed by indole-3-glycerol phosphate synthase / phosphoribosylanthranilate isomerase: vfu_A02221.
Step 4: 1-(2-Carboxyphenylamino)-1-deoxy-D-ribulose 5-phosphate <=> Indoleglycerol phosphate. 1-(2-Carboxyphenylamino)-1-deoxy-D-ribulose 5-phosphate <=> Indoleglycerol phosphate + CO2 + H2O (R03508, EC 4.1.1.48). Catalysed by indole-3-glycerol phosphate synthase / phosphoribosylanthranilate isomerase: vfu_A02221.
Step 5: Indoleglycerol phosphate <=> L-Tryptophan. L-Serine + Indoleglycerol phosphate <=> L-Tryptophan + D-Glyceraldehyde 3-phosphate + H2O (R02722, EC 4.2.1.20). Catalysed by tryptophan synthase alpha chain: vfu_A02223; tryptophan synthase beta chain: vfu_A02222.

De novo pyrimidine biosynthesis, glutamine (+ PRPP) => UMP (module M00051, complete in this genome)
Step 1: L-Glutamine <=> Carbamoyl phosphate. 2 ATP + L-Glutamine + HCO3- + H2O <=> 2 ADP + Orthophosphate + L-Glutamate + Carbamoyl phosphate (R00575, EC 6.3.5.5). Catalysed by carbamoyl-phosphate synthase large subunit: vfu_A02921; carbamoyl-phosphate synthase small subunit: vfu_A02922.
Step 2: Carbamoyl phosphate <=> N-Carbamoyl-L-aspartate. Carbamoyl phosphate + L-Aspartate <=> Orthophosphate + N-Carbamoyl-L-aspartate (R01397, EC 2.1.3.2). Catalysed by aspartate carbamoyltransferase catalytic subunit: vfu_A00559, vfu_A00750; aspartate carbamoyltransferase regulatory subunit: vfu_A00558, vfu_A00749.
Step 3: N-Carbamoyl-L-aspartate <=> (S)-Dihydroorotate. (S)-Dihydroorotate + H2O <=> N-Carbamoyl-L-aspartate (R01993, EC 3.5.2.3). Catalysed by dihydroorotase: vfu_B01275.
Step 4: (S)-Dihydroorotate <=> Orotate. (S)-Dihydroorotate + Quinone <=> Orotate + Hydroquinone (R01868, EC 1.3.5.2). Catalysed by dihydroorotate dehydrogenase: vfu_A01930.
Step 5: Orotate + 5-Phospho-alpha-D-ribose 1-diphosphate <=> Orotidine 5'-phosphate. Orotidine 5'-phosphate + Diphosphate <=> Orotate + 5-Phospho-alpha-D-ribose 1-diphosphate (R01870, EC 2.4.2.10). Catalysed by orotate phosphoribosyltransferase: vfu_A00162.
Step 6: Orotidine 5'-phosphate <=> UMP. Orotidine 5'-phosphate <=> UMP + CO2 (R00965, EC 4.1.1.23). Catalysed by orotidine-5'-phosphate decarboxylase: vfu_A02419.

Glyoxylate cycle (module M00012, complete in this genome)
Step 1: Acetyl-CoA + Oxaloacetate <=> Citrate. Reaction R00351 (vfu_A01229, vfu_A01815), as in step 1 of module M00009.
Step 2: Citrate <=> cis-Aconitate. Reaction R01325 (vfu_A00899), as in step 2 of module M00009.
Step 3: cis-Aconitate <=> Isocitrate. Reaction R01900 (vfu_A00899), as in step 2 of module M00009.
Step 4: Isocitrate <=> Glyoxylate. Isocitrate <=> Succinate + Glyoxylate (R00479, EC 4.1.3.1). Catalysed by isocitrate/methylisocitrate lyase: vfu_A02799.
Step 5: Acetyl-CoA + Glyoxylate <=> (S)-Malate. (S)-Malate + CoA <=> Acetyl-CoA + H2O + Glyoxylate (R00472, EC 2.3.3.9). Catalysed by malate synthase: vfu_A02800.
Step 6: (S)-Malate <=> Oxaloacetate. Reaction R00342 (vfu_A03084), as in step 10 of module M00009.

Adenine ribonucleotide degradation, AMP => Urate (module M00958, complete in this genome)
Step 1: AMP <=> IMP. Reaction R00181. No gene is listed for this step.
Step 2: IMP <=> Inosine. IMP + H2O <=> Inosine + Orthophosphate (R01126, EC 3.1.3.5). Catalysed by 5'-nucleotidase: vfu_B00241; 5'/3'-nucleotidase: vfu_A02985, vfu_B01496; 5'-nucleotidase / UDP-sugar diphosphatase: vfu_A01148.
Step 3: From the substrate of step 1: AMP <=> Adenosine. AMP + H2O <=> Adenosine + Orthophosphate (R00183, EC 3.1.3.5). Catalysed by 5'-nucleotidase: vfu_B00241; 5'/3'-nucleotidase: vfu_A02985, vfu_B01496; 5'-nucleotidase / UDP-sugar diphosphatase: vfu_A01148.
Step 4: Adenosine <=> Inosine. Adenosine + H2O <=> Inosine + Ammonia (R01560, EC 3.5.4.4). Catalysed by adenosine deaminase: vfu_A00492; purine-nucleoside/S-methyl-5'-thioadenosine phosphorylase / adenosine deaminase: vfu_A01008.
Step 5: Inosine <=> Hypoxanthine. Inosine + Orthophosphate <=> Hypoxanthine + alpha-D-Ribose 1-phosphate (R01863, EC 2.4.2.1). Catalysed by purine-nucleoside phosphorylase: vfu_B01202; purine-nucleoside phosphorylase: vfu_A02877, vfu_B01062; purine-nucleoside/S-methyl-5'-thioadenosine phosphorylase / adenosine deaminase: vfu_A01008; purine/pyrimidine-nucleoside phosphorylase: vfu_B00803.
Step 6: Hypoxanthine <=> Xanthine. Hypoxanthine + NAD+ + H2O <=> Xanthine + NADH + H+ (R01768, EC 1.17.1.4). Catalysed by xanthine dehydrogenase small subunit: vfu_B00189; xanthine dehydrogenase large subunit: vfu_B00188.
Step 7: Xanthine <=> Urate. Xanthine + NAD+ + H2O <=> Urate + NADH + H+ (R02103, EC 1.17.1.4). Catalysed by xanthine dehydrogenase small subunit: vfu_B00189; xanthine dehydrogenase large subunit: vfu_B00188.

Ornithine biosynthesis, glutamate => ornithine (module M00028, complete in this genome)
Step 1: L-Glutamate <=> N-Acetyl-L-glutamate. Acetyl-CoA + L-Glutamate <=> CoA + N-Acetyl-L-glutamate (R00259, EC 2.3.1.1). Catalysed by argininosuccinate lyase / amino-acid N-acetyltransferase: vfu_A00624; amino-acid N-acetyltransferase: vfu_A02831; N-acetylglutamate synthase: vfu_A01460.
Step 2: N-Acetyl-L-glutamate <=> N-Acetyl-L-glutamate 5-phosphate. ATP + N-Acetyl-L-glutamate <=> ADP + N-Acetyl-L-glutamate 5-phosphate (R02649, EC 2.7.2.8). Catalysed by acetylglutamate kinase: vfu_A00621.
Step 3: N-Acetyl-L-glutamate 5-phosphate <=> N-Acetyl-L-glutamate 5-semialdehyde. N-Acetyl-L-glutamate 5-semialdehyde + Orthophosphate + NADP+ <=> N-Acetyl-L-glutamate 5-phosphate + NADPH + H+ (R03443, EC 1.2.1.38). Catalysed by N-acetyl-gamma-glutamyl-phosphate reductase: vfu_A00620.
Step 4: N-Acetyl-L-glutamate 5-semialdehyde <=> N-Acetylornithine. N-Acetylornithine + 2-Oxoglutarate <=> N-Acetyl-L-glutamate 5-semialdehyde + L-Glutamate (R02283, EC 2.6.1.11). Catalysed by acetylornithine/N-succinyldiaminopimelate aminotransferase: vfu_A00644.
Step 5: N-Acetylornithine <=> L-Ornithine. N-Acetylornithine + H2O <=> Acetate + L-Ornithine (R00669, EC 3.5.1.16). Catalysed by acetylornithine deacetylase: vfu_A00619.

Guanine ribonucleotide biosynthesis, IMP => GDP,GTP (module M00050, complete in this genome)
Step 1: IMP <=> Xanthosine 5'-phosphate. IMP + NAD+ + H2O <=> Xanthosine 5'-phosphate + NADH + H+ (R01130, EC 1.1.1.205). Catalysed by IMP dehydrogenase: vfu_A02767.
Step 2: Xanthosine 5'-phosphate <=> GMP. ATP + Xanthosine 5'-phosphate + Ammonia <=> AMP + Diphosphate + GMP (R01230, EC 6.3.5.2). Catalysed by GMP synthase (glutamine-hydrolysing): vfu_A02766, vfu_B00737, vfu_B01446. Alternatively: ATP + Xanthosine 5'-phosphate + L-Glutamine + H2O <=> AMP + Diphosphate + GMP + L-Glutamate (R01231, EC 6.3.5.2). Catalysed by GMP synthase (glutamine-hydrolysing): vfu_A02766, vfu_B00737, vfu_B01446.
Step 3: GMP <=> GDP. ATP + GMP <=> ADP + GDP (R00332, EC 2.7.4.8). Catalysed by guanylate kinase: vfu_A00546.
Step 4: GDP <=> GTP. ATP + GDP <=> ADP + GTP (R00330, EC 2.7.4.6). Catalysed by nucleoside-diphosphate kinase: vfu_A02779.

Pyrimidine ribonucleotide biosynthesis, UMP => UDP/UTP,CDP/CTP (module M00052, complete in this genome)
Step 1: UMP <=> UDP. ATP + UMP <=> ADP + UDP (R00158, EC 2.7.4.22). Catalysed by uridylate kinase: vfu_A01071.
Step 2: UDP <=> UTP. ATP + UDP <=> ADP + UTP (R00156, EC 2.7.4.6). Catalysed by nucleoside-diphosphate kinase: vfu_A02779.
Step 3: UTP <=> CTP. ATP + UTP + Ammonia <=> ADP + Orthophosphate + CTP (R00571, EC 6.3.4.2). Catalysed by CTP synthase: vfu_A00845. Alternatively: ATP + UTP + L-Glutamine + H2O <=> ADP + Orthophosphate + CTP + L-Glutamate (R00573, EC 6.3.4.2). Catalysed by CTP synthase: vfu_A00845.
Step 4: CTP <=> CDP. ATP + CDP <=> ADP + CTP (R00570, EC 2.7.4.6). Catalysed by nucleoside-diphosphate kinase: vfu_A02779.

Ectoine biosynthesis, aspartate => ectoine (module M00033, complete in this genome)
Step 1: L-Aspartate <=> 4-Phospho-L-aspartate. Reaction R00480 (vfu_A02976, vfu_A03126, vfu_B00640, vfu_A02897, vfu_A00581), as in step 1 of module M00016.
Step 2: 4-Phospho-L-aspartate <=> L-Aspartate 4-semialdehyde. Reaction R02291 (vfu_A01216, vfu_A01293), as in step 2 of module M00016.
Step 3: L-Aspartate 4-semialdehyde <=> L-2,4-Diaminobutanoate. L-Glutamate + L-Aspartate 4-semialdehyde <=> 2-Oxoglutarate + L-2,4-Diaminobutanoate (R06977, EC 2.6.1.76). Catalysed by diaminobutyrate-2-oxoglutarate transaminase: vfu_A01724, vfu_B00642.
Step 4: L-2,4-Diaminobutanoate <=> N(gamma)-Acetyldiaminobutyrate. L-2,4-Diaminobutanoate + Acetyl-CoA <=> N(gamma)-Acetyldiaminobutyrate + CoA (R06978, EC 2.3.1.178). Catalysed by L-2,4-diaminobutyric acid acetyltransferase: vfu_B00643.
Step 5: N(gamma)-Acetyldiaminobutyrate <=> Ectoine. N(gamma)-Acetyldiaminobutyrate <=> H2O + Ectoine (R06979, EC 4.2.1.108). Catalysed by L-ectoine synthase: vfu_B00641.

ADP-LDmanHep biosynthesis, sedoheptulose-7P => ADP-LDmanHep (module M00064, complete in this genome)
Step 1: Sedoheptulose 7-phosphate <=> D-glycero-beta-D-manno-Heptose 7-phosphate (R05645, EC 5.3.1.28). Catalysed by D-sedoheptulose 7-phosphate isomerase: vfu_A01097.
Step 2: D-glycero-beta-D-manno-Heptose 7-phosphate <=> D-glycero-beta-D-manno-Heptose 1,7-bisphosphate. ATP + D-glycero-beta-D-manno-Heptose 7-phosphate <=> ADP + D-glycero-beta-D-manno-Heptose 1,7-bisphosphate (R05646, EC 2.7.1.167). Catalysed by D-beta-D-heptose 7-phosphate kinase / D-beta-D-heptose 1-phosphate adenosyltransferase: vfu_A00858.
Step 3: D-glycero-beta-D-manno-Heptose 1,7-bisphosphate <=> D-glycero-beta-D-manno-Heptose 1-phosphate. D-glycero-beta-D-manno-Heptose 1,7-bisphosphate + H2O <=> D-glycero-beta-D-manno-Heptose 1-phosphate + Orthophosphate (R05647, EC 3.1.3.82). Catalysed by D-glycero-D-manno-heptose 1,7-bisphosphate phosphatase: vfu_A02674.
Step 4: D-glycero-beta-D-manno-Heptose 1-phosphate <=> ADP-D-glycero-beta-D-manno-heptose. ATP + D-glycero-beta-D-manno-Heptose 1-phosphate <=> Diphosphate + ADP-D-glycero-beta-D-manno-heptose (R05644, EC 2.7.7.70). Catalysed by D-beta-D-heptose 7-phosphate kinase / D-beta-D-heptose 1-phosphate adenosyltransferase: vfu_A00858.
Step 5: ADP-D-glycero-beta-D-manno-heptose <=> ADP-L-glycero-beta-D-manno-heptose (R05176, EC 5.1.3.20). Catalysed by ADP-L-glycero-D-manno-heptose 6-epimerase: vfu_A00133.

Tyrosine degradation, tyrosine => homogentisate (module M00044, complete in this genome)
Step 1: L-Tyrosine <=> 3-(4-Hydroxyphenyl)pyruvate. L-Tyrosine + 2-Oxoglutarate <=> 3-(4-Hydroxyphenyl)pyruvate + L-Glutamate (R00734, EC 2.6.1.1, 2.6.1.57, 2.6.1.9). Catalysed by aspartate aminotransferase: vfu_B00279; histidinol-phosphate aminotransferase: vfu_A01593, vfu_B00850; aromatic-amino-acid transaminase: vfu_A01282, vfu_A01766.
Step 2: 3-(4-Hydroxyphenyl)pyruvate <=> Homogentisate. 3-(4-Hydroxyphenyl)pyruvate + Oxygen <=> Homogentisate + CO2 (R02521, EC 1.13.11.27). Catalysed by 4-hydroxyphenylpyruvate dioxygenase: vfu_A01827.
Step 3: Homogentisate <=> 4-Maleylacetoacetate. Homogentisate + Oxygen <=> 4-Maleylacetoacetate (R02519, EC 1.13.11.5). Catalysed by homogentisate 1,2-dioxygenase: vfu_A01828.
Step 4: 4-Maleylacetoacetate <=> 4-Fumarylacetoacetate (R03181, EC 5.2.1.2). Catalysed by maleylacetoacetate isomerase: vfu_A01830.
Step 5: 4-Fumarylacetoacetate <=> Acetoacetate + Fumarate. Acetoacetate + Fumarate <=> 4-Fumarylacetoacetate + H2O (R01364, EC 3.7.1.2). Catalysed by fumarylacetoacetate (FAA) hydrolase: vfu_A01829.

NAD biosynthesis, aspartate => quinolinate => NAD (module M00115, complete in this genome)
Step 1: L-Aspartate <=> Iminoaspartate. L-Aspartate + Oxygen <=> Iminoaspartate + Hydrogen peroxide (R00481, EC 1.4.3.16). Catalysed by L-aspartate oxidase: vfu_A00829.
Step 2: Iminoaspartate <=> Quinolinate. Quinolinate + 2 H2O + Orthophosphate <=> Iminoaspartate + Glycerone phosphate (R04292, EC 2.5.1.72). Catalysed by quinolinate synthase: vfu_A02339.
Step 3: Quinolinate <=> Nicotinate D-ribonucleotide. Nicotinate D-ribonucleotide + Diphosphate + CO2 <=> Quinolinate + 5-Phospho-alpha-D-ribose 1-diphosphate (R03348, EC 2.4.2.19). Catalysed by nicotinate-nucleotide pyrophosphorylase (carboxylating): vfu_A00873.
Step 4: Nicotinate D-ribonucleotide <=> Deamino-NAD+. ATP + Nicotinate D-ribonucleotide <=> Diphosphate + Deamino-NAD+ (R03005, EC 2.7.7.18). Catalysed by nicotinate-nucleotide adenylyltransferase: vfu_B00511.
Step 5: Deamino-NAD+ <=> NAD+. ATP + Deamino-NAD+ + Ammonia <=> AMP + Diphosphate + NAD+ (R00189, EC 6.3.1.5). Catalysed by NAD+ synthase: vfu_B00512.

Coenzyme A biosynthesis, pantothenate => CoA (module M00120, complete in this genome)
Step 1: Pantothenate <=> D-4'-Phosphopantothenate. ATP + Pantothenate <=> ADP + D-4'-Phosphopantothenate (R03018, EC 2.7.1.33). Catalysed by type I pantothenate kinase: vfu_A00046.
Step 2: D-4'-Phosphopantothenate <=> (R)-4'-Phosphopantothenoyl-L-cysteine. CTP + D-4'-Phosphopantothenate + L-Cysteine <=> CMP + Diphosphate + (R)-4'-Phosphopantothenoyl-L-cysteine (R04231, EC 6.3.2.5). Catalysed by phosphopantothenoylcysteine decarboxylase / phosphopantothenate---cysteine ligase: vfu_A00158.
Step 3: (R)-4'-Phosphopantothenoyl-L-cysteine <=> Pantetheine 4'-phosphate. (R)-4'-Phosphopantothenoyl-L-cysteine <=> Pantetheine 4'-phosphate + CO2 (R03269, EC 4.1.1.36). Catalysed by phosphopantothenoylcysteine decarboxylase / phosphopantothenate---cysteine ligase: vfu_A00158.
Step 4: Pantetheine 4'-phosphate <=> Dephospho-CoA. ATP + Pantetheine 4'-phosphate <=> Diphosphate + Dephospho-CoA (R03035, EC 2.7.7.3). Catalysed by pantetheine-phosphate adenylyltransferase: vfu_A00149.
Step 5: Dephospho-CoA <=> CoA. ATP + Dephospho-CoA <=> ADP + CoA (R00130, EC 2.7.1.24). Catalysed by dephospho-CoA kinase: vfu_A00868.

Biotin biosynthesis, pimeloyl-ACP/CoA => biotin (module M00123, complete in this genome)
Step 1: Pimeloyl-[acyl-carrier protein] <=> 8-Amino-7-oxononanoate. Pimeloyl-[acyl-carrier protein] + L-Alanine <=> 8-Amino-7-oxononanoate + Acyl-carrier protein + CO2 (R10124, EC 2.3.1.47). Catalysed by 8-amino-7-oxononanoate synthase: vfu_A01569.
Step 2: New starting compound: Pimeloyl-CoA <=> 8-Amino-7-oxononanoate. Pimeloyl-CoA + L-Alanine <=> 8-Amino-7-oxononanoate + CoA + CO2 (R03210, EC 2.3.1.47). Catalysed by 8-amino-7-oxononanoate synthase: vfu_A01569.
